RA8 (SystemsBioinformatics/pub-data): palmitate biosynthesis I (animals and fungi)
Organism: Pseudomonas putida KT2440
14 reactions and 6 genes.

1. (R)-3-hydroxyhexanoyl-[acyl-carrier-protein]:NADP+ oxidoreductase;(R)-3-hydroxyhexanoyl-[acp] reductase (RXN-9518), EC 2.3.1.86, 2.3.1.85, 1.1.1.100
   3-Oxohexanoyl-[acp] + NADPH + H+ → NADP+ + D-3-Hydroxyhexanoyl-[acp]  (system)
   Genes: PP_2783

2. (3R)-3-hydroxyhexanoyl-[acyl-carrier protein] dehydratase;(R)-3-hydroxyhexanoyl-[acp] dehydratase;(R)3-hydroxyhexanoyl-[acp]-[acyl-carrier protein]hydro-lyase (trans-hex-2-enoyl-[acyl-carrier-protein]-forming) (RXN-9520), EC 2.3.1.86, 2.3.1.85, 4.2.1.59
   D-3-Hydroxyhexanoyl-[acp] → (2E)-Hexenoyl-[acp] + H2O  (system)
   Genes: PP_1602

3. acetoacetyl-[acyl-carrier-protein]:NADPH+ oxidoreductase;acetoacyl-[acp] reductase;3-oxoacyl-[acyl-carrier-protein] reductase;acetoacetyl-[acyl-carrier protein] reductase;acetoacetyl-[acp] reductase (RXN-9514), EC 2.3.1.86, 2.3.1.85, 1.1.1.100
   Acetoacetyl-ACP + NADPH + H+ → Beta-3-hydroxybutyryl-ACPs + NADP+  (system)
   Genes: PP_0581 or PP_1914 or PP_2711 or PP_2783

4. (R)-3-hydroxybutanoyl-[acp] dehydratase;3-hydroxyacyl-ACP dehydratase, mitochondrial;(R)-3-hydroxybutanoyl-[acyl-carrier protein] hydro-lyase;(3R)-3-hydroxybutanoyl-[acyl-carrier-protein] dehydrase;(3R)-3-hydroxybutanoyl-[acyl-carrier protein] dehydratase (4.2.1.58-RXN), EC 2.3.1.86, 2.3.1.85, 4.2.1.59
   Beta-3-hydroxybutyryl-ACPs → Crotonyl-ACPs + H2O  (system)
   Genes: PP_1602

5. (R)-3-hydroxydodecanoyl-[acp] reductase;(R)-3-hydroxydodecanoyl-[acyl-carrier-protein]:NADP+ oxidoreductase (RXN-9532), EC 2.3.1.86, 2.3.1.85, 1.1.1.100
   3-oxododecanoyl-acp + NADPH + H+ → NADP+ + D-3-Hydroxydodecanoyl-[acp]  (system)
   Genes: PP_2783

6. (R)-3-hydroxydodecanoyl-[acp] dehydratase;(R)3-hydroxydodecanoyl-[acp]-[acyl-carrier protein]hydro-lyase (trans-dodeca-2-enoyl-[acyl-carrier-protein]-forming);(3R)-3-hydroxydodecanoyl dehydratase;3-hydroxydodecanoyl-[acyl-carrier protein] dehydratase;(3R)-3-hydroxydodecanoyl-[acyl-carrier protein] dehydratase (RXN-9533), EC 2.3.1.86, 2.3.1.85, 4.2.1.59
   D-3-Hydroxydodecanoyl-[acp] → (2E)-Dodecenoyl-[acp] + H2O  (system)
   Genes: PP_1602

7. (R)-3-hydroxydecanoyl-[acp] reductase;(R)-3-hydroxydecanoyl-[acyl-carrier-protein]:NADP+ oxidoreductase (RXN-9528), EC 2.3.1.86, 2.3.1.85, 1.1.1.100
   3-oxodecanoyl-acp + NADPH + H+ → (R)-3-Hydroxydecanoyl-[acyl-carrier protein] + NADP+  (system)
   Genes: PP_2783

8. (R)-3-hydroxydecanoyl-[acp] dehydratase;(3R)-3-hydroxydecanoyl-[acp] dehydratase;(3R)-3-hydroxydecanoyl-[acyl-carrier protein] dehydratase;3-hydroxydecanoyl-[acyl-carrier-protein] dehydratase;(R)3-hydroxydecenoyl-[acp]-[acyl-carrier protein]hydro-lyase (trans-Delta2-decenoyl-[acyl-carrier-protein]-forming);3-hydroxydecanoyl-[acp] dehydrase (RXN-9655), EC 2.3.1.86, 2.3.1.85, 4.2.1.59
   (R)-3-Hydroxydecanoyl-[acyl-carrier protein] → O-(S-2E-decenoylpantetheine-4'-phosphoryl)-L-serine residue + H2O  (system)
   Genes: PP_1602 or PP_4174

9. (R)-3-hydroxyoctanoyl-[acp] reductase;(R)-3-hydroxyoctanoyl-[acyl-carrier-protein]:NADP+ oxidoreductase (RXN-9524), EC 2.3.1.86, 2.3.1.85, 1.1.1.100
   3-oxooctanoyl-acp + NADPH + H+ → 3-Hydroxy-octanoyl-ACPs + NADP+  (system)
   Genes: PP_2783

10. 3-hydroxyoctanoyl-[acp] dehydratase;(R)3-hydroxyoctanoyl-[acp]-[acyl-carrier protein]hydro-lyase (trans-oct-2-enoyl-[acyl-carrier-protein]-forming);(3R)-3-hydroxyoctanoyl-[acyl-carrier protein] dehydratase;3-hydroxyoctanoyl-[acyl-carrier-protein] dehydratase;(R)-3-hydroxyoctanoyl-[acp]dehydratase (4.2.1.59-RXN), EC 2.3.1.86, 2.3.1.85, 4.2.1.59
   3-Hydroxy-octanoyl-ACPs → (2E)-Octenoyl-[acp] + H2O  (system)
   Genes: PP_1602

11. (R)-3-hydroxymyristoyl-[acyl-carrier-protein]:NADP+ oxidoreductase;(R)-3-hydroxymyristoyl-[acp] reductase (RXN-9536), EC 2.3.1.86, 2.3.1.85, 1.1.1.100
   3-oxotetradecanoyl-acp + NADPH + H+ → NADP+ + HMA  (system)
   Genes: PP_2783

12. (R)-3-hydroxymyristoyl-[acp] dehydratase;3-hydroxymyristoyl-[acyl-carrier protein] dehydratase;(R)3-hydroxymyristoyl-[acp]-[acyl-carrier protein]hydro-lyase (trans-tetradeca-2-enoyl-[acyl-carrier-protein]-forming);(3R)-3-hydroxymyristoyl-[acyl-carrier protein] dehydratase (RXN-9537), EC 2.3.1.86, 2.3.1.85, 4.2.1.59
   HMA → (2E)-Tetradecenoyl-[acp] + H2O  (system)
   Genes: PP_1602

13. (R)-3-hydroxypalmitoyl-[acyl-carrier-protein]:NADP+ oxidoreductase;(R)-3-hydroxypalmitoyl-[acp] reductase (RXN-9540), EC 2.3.1.86, 2.3.1.85, 1.1.1.100
   3-oxohexadecanoyl-acp + NADPH + H+ → NADP+ + O-(S-3R-hydroxyhexadecanoylpantetheine-4'-phosphoryl)-L-serine residue  (system)
   Genes: PP_2783

14. (3R)-3-hydroxypalmitoyl-[acyl-carrier protein] dehydratase;3-hydroxypalmitoyl-[acp] dehydratase;3-hydroxypalmitoyl-ACP dehydratase;(R)-3-hydroxypalmitoyl-ACP dehydratase (4.2.1.61-RXN), EC 2.3.1.86, 2.3.1.85, 4.2.1.59
   O-(S-3R-hydroxyhexadecanoylpantetheine-4'-phosphoryl)-L-serine residue → (2E)-Hexadecenoyl-[acp] + H2O  (system)
   Genes: PP_1602
   Evidence: PMID 4881058

Genes: PP_1602, PP_4174, PP_2783, PP_0581, PP_1914, PP_2711